Methionine Metabolism in an organism or community that the file does not name
Subsystem of SRR9205777.asm1 (Gibbons-Lab/2021_microbiome_course_data), a genome-scale metabolic model of an organism or community that the file does not name. It holds 27 reactions and 19 genes.
The model file names no subsystems; reactions are grouped by the subsystem or pathway that their identifiers have in BiGG, VMH, KEGG or MetaCyc, so a group may be only a fragment of its pathway.

1. Acireductone dioxygenase, EC 1.13.11.54
   1,2-Dihydroxy-5-(methylthio)pent-1-en-3-one + O2 => 4-Methylthio-2-oxobutanoate + Formate + H+  (cytosol)

2. Methionine transaminase, EC 2.6.1.5, 2.6.1.57
   4-Methylthio-2-oxobutanoate + L-Glutamate <=> 2-Oxoglutarate + H+ + L-Methionine  (cytosol)
   Genes: k141_75_20 or k141_86_56

3. Methionine adenosyltransferase, EC 2.5.1.6
   ATP + H2O + L-Methionine => S-Adenosyl-L-methionine + Phosphate + Diphosphate  (cytosol)
   Genes: k141_78_10

4. Cytosine 5 methyltransferase, EC 2.1.1.37
   S-Adenosyl-L-methionine + Cytosine <=> 5-Methylcytosine + S-Adenosyl-L-homocysteine + H+  (cytosol)

5. S-adenosylhomocysteine nucleosidase, EC 3.2.2.9
   S-Adenosyl-L-homocysteine + H2O => Adenine + S-Ribosyl-L-homocysteine  (cytosol)
   Genes: k141_57_44

6. Adenosylhomocysteinase, EC 3.3.1.1
   S-Adenosyl-L-homocysteine + H2O <=> Adenosine + L-Homocysteine  (cytosol)
   Genes: k141_81_85

7. Cystathionine beta synthase, EC 4.2.1.22
   L-Homocysteine + L-Serine => L-Cystathionine + H2O  (cytosol)
   Genes: k141_56_24 or k141_82_28

8. Cystathionine g lyase, EC 4.4.1.1
   L-Cystathionine + H2O => 2-Oxobutanoate + L-Cysteine + Ammonium  (cytosol)
   Genes: k141_35_163 or k141_86_84

9. Metb1 (rev), EC 2.5.1.48
   O Acetyl L homoserine + L-Cysteine <=> Acetate + L-Cystathionine + H+  (cytosol)
   Genes: k141_86_84

10. HCYSS2
   Acetate + H+ + L-Homocysteine + Sulfite + Oxidized thioredoxin => O Acetyl L homoserine + Reduced thioredoxin + Thiosulfate  (cytosol)
   Genes: k141_86_84

11. O acetylhomoserine  thiol  lyase, EC 2.5.1.49
   O Acetyl L homoserine + Methanethiol => Acetate + H+ + L-Methionine  (cytosol)
   Genes: k141_86_84 or (k141_35_163 and k141_56_24)

12. Methionine g lyase, EC 4.4.1.11
   H2O + L-Methionine => 2-Oxobutanoate + Methanethiol + Ammonium  (cytosol)
   Genes: k141_35_163 or k141_86_84

13. Methionine oxidation (spontaneous)
   Hydrogen peroxide + L-Methionine => H2O + L-Methionine Sulfoxide  (cytosol)
   Genes: none (spontaneous)

14. L-methionine-S-oxide reductase, EC 1.8.4.13, 1.8.4.14
   L-Methionine Sulfoxide + Reduced thioredoxin => H2O + L-Methionine + Oxidized thioredoxin  (cytosol)
   Genes: k141_66_65 or k141_75_99 or (k141_27_23 and k141_55_57) or (k141_27_23 and k141_66_65) or (k141_55_57 and k141_75_99) or (k141_66_65 and k141_75_99)

15. Methionine oxidation 2 (spontaneous)
   Hydrogen peroxide + L-Methionine => H2O + L-methionine-R-sulfoxide  (cytosol)
   Genes: none (spontaneous)

16. L-methionine-R-sulfoxide reductase, EC 1.8.4.14
   L-methionine-R-sulfoxide + Reduced thioredoxin => H2O + L-Methionine + Oxidized thioredoxin  (cytosol)
   Genes: k141_66_65 or k141_75_99 or (k141_27_23 and k141_55_57) or (k141_27_23 and k141_66_65) or (k141_55_57 and k141_75_99) or (k141_66_65 and k141_75_99)

17. MS_1
   L-Homocysteine + 5 Methyltetrahydropteroyltri L glutamate C25H36N8O12 <=> Tetrahydropteroyltri L glutamate C24H34N8O12 + L-Methionine  (cytosol)
   Genes: k141_44_56

18. O acetylhomoserine  thiol  lyase, EC 2.5.1.49
   O Acetyl L homoserine + Hydrogen sulfide => Acetate + H+ + L-Homocysteine  (cytosol)
   Genes: k141_35_163 or k141_86_84

19. Homocysteine S-methyltransferase, EC 2.1.1.10
   S-Adenosyl-L-methionine + L-Homocysteine => S-Adenosyl-L-homocysteine + H+ + L-Methionine  (cytosol)
   Genes: k141_57_39 or k141_65_117

20. Methionine synthase, EC 2.1.1.13
   5-Methyltetrahydrofolate + L-Homocysteine => H+ + L-Methionine + 5,6,7,8-Tetrahydrofolate  (cytosol)
   Genes: k141_65_117

21. O succinylhomoserine lyase  H2S, EC 2.5.1.-, 2.5.1.48
   Hydrogen sulfide + O-Succinyl-L-homoserine <=> L-Homocysteine + Succinate + H+  (cytosol)
   Genes: k141_35_163 or k141_86_84

22. O-succinylhomoserine lyase (H2S), EC 2.5.1.-, 2.5.1.48
   Hydrogen sulfide + O-Succinyl-L-homoserine <=> H+ + L-Homocysteine + Succinate  (cytosol)
   Genes: k141_86_84

23. Cystathionine b-lyase, EC 4.4.1.8
   L-Cystathionine + H2O => L-Homocysteine + Ammonium + Pyruvate  (cytosol)
   Genes: k141_25_44 or k141_38_225 or k141_86_84

24. O-succinylhomoserine lyase (L-cysteine), EC 2.5.1.48
   L-Cysteine + O-Succinyl-L-homoserine => L-Cystathionine + H+ + Succinate  (cytosol)
   Genes: k141_35_163 or k141_86_84

25. Homoserine O trans acetylase, EC 2.3.1.31
   Acetyl-CoA + L-Homoserine => O Acetyl L homoserine + CoA  (cytosol)
   Genes: k141_75_22 or k141_86_84

26. Homoserine O-succinyltransferase, EC 2.3.1.46
   L-Homoserine + Succinyl-CoA => CoA + O-Succinyl-L-homoserine  (cytosol)
   Genes: k141_75_22

27. O succinylhomoserine lyase  elimination   reversible, EC 2.5.1.48, 4.2.99.9
   H2O + O-Succinyl-L-homoserine => 2-Oxobutanoate + H+ + Ammonium + Succinate  (cytosol)
   Genes: k141_35_163 or k141_86_84

Genes: k141_57_44, k141_81_85, k141_86_84, k141_35_163, k141_56_24, k141_75_20, k141_86_56, k141_25_44, k141_38_225, k141_82_28, k141_57_39, k141_65_117, k141_75_22, k141_78_10, k141_66_65, k141_75_99, k141_27_23, k141_55_57, k141_44_56